1244529.3 (emmamglass/PATHGENN): Pentose and glucuronate interconversions
Organism: Campylobacter fetus subsp. testudinum Sp3
3 reactions and 3 genes.
The model file names no subsystems; reactions are grouped by the subsystem or pathway that their identifiers have in BiGG, VMH, KEGG or MetaCyc, so a group may be only a fragment of its pathway.
The model names genes by KEGG entries, such as cff:CFF8240_0078. These are probably homologs, not this organism's own genes.

1. GALU, EC 2.7.7.9
   Glucose-1-phosphate + UTP <=> UDP-glucose + PPi  (cytosol)
   Genes: cff:CFF8240_0078

2. 2-Dehydro-3-Deoxy-D-Pentonate Glycolaldehyde-Lyase (Pyruvate-Forming), EC 4.1.2.28
   2-Dehydro-3-deoxy-D-xylonate <=> Glycolaldehyde + Pyruvate  (cytosol)
   Genes: camp:CFT03427_1043

3. D-Altronate Hydro-Lyase (2-Dehydro-3-Deoxy-D-Gluconate-Forming), EC 4.2.1.7
   D-Altronate => H2O + 2-keto-3-deoxygluconate  (cytosol)
   Genes: camp:CFT03427_1044